One subsystem of 978 (emmaatlls/git_repository_emma), a genome-scale metabolic model of an organism or community that the file does not name: 47 reactions.
The model file names no subsystems; reactions are grouped by the subsystem or pathway that their identifiers have in BiGG, VMH, KEGG or MetaCyc, so a group may be only a fragment of its pathway.

reaction | equation | compartment | EC | gene rule | PMID
Co transport via diffusion (extracellular to periplasm) | Carbon monoxide [extracellular space] ⇌ Carbon monoxide [periplasm] | several | - | none (spontaneous) | -
Ferric-dicitrate transport via ton system (extracellular) | Fe(III)dicitrate [extracellular space] + H+ [periplasm] → Fe(III)dicitrate [periplasm] + H+ [cytosol] | several | - | - | -
Fe-enterobactin transport via ton system (extracellular) | Fe-enterobactin [extracellular space] + H+ [periplasm] → Fe-enterobactin [periplasm] + H+ [cytosol] | several | - | - | -
Salmochelin S4 Fe III transport via ton system extracellular | H+ [periplasm] + Salmochelin-S4-Fe-III [extracellular space] → H+ [cytosol] + Salmochelin-S4-Fe-III [periplasm] | several | - | - | -
Boundary reactions, extracellular space, both ways: 1,3-Propanediol; 2,5-diketo-D-gluconate; 3-Methylbutanoic acid; 4-Hydroxybenzoate; 4 Oxopentanoate; Adenosine; (2R,4S)-2-methyl-2,3,3,4-tetrahydroxytetrahydrofuran; L alaninylhistidine; L alaninylleucine; L alaninylthreonine; L alaninyltryptophan; Arsenate; Benzoate; L-Carnosine; Catechol; Creatinine; Dimethyl sulfone; L glycinylglutamine; L glycinylglutamate; Glycylglycine; L Glycinylmethionine; Glycylphenylalanine; L glycinylserine; L histidinylglycine; L histidinylhistidine; Leucylleucine; Pentanesulfonate; Uridine.
Boundary reactions, periplasm, both ways: Indole 3 acetate; 3 hydroxydecanoic acid; 3 Hydroxy 4Z decenic acid; 3 Hydroxydodecanoic acid; 3 Hydroxydodecanoic 6 en acid; 3 Hydroxydodecanoic 5 en acid; 3 hydroxy 5Z tetradecenic acid; 3 hydroxy cis myristol 7 en; 3 hydroxy 5Z 8Z tetradecedienic acid; 3 Hydroxyhexadecanoic acid; 3 Hydroxypentanoic acid; 3 hydroxyhexanoic acid; 3 hydroxyoctanoic acid.
Boundary reactions, extracellular space, leaves the system: Maltohexaose; 2 4 6 Trinitrotoluene.

Subsystem: Transport, Outer Membrane